Ascorbate and aldarate metabolism in Metapseudomonas resinovorans NBRC 106553
Subsystem of KBase model GCF_000412695.1, a genome-scale metabolic model of Metapseudomonas resinovorans NBRC 106553. It holds 5 reactions and 4 genes.
The model file names no subsystems; reactions are grouped by the subsystem or pathway that their identifiers have in BiGG, VMH, KEGG or MetaCyc, so a group may be only a fragment of its pathway.

1. galactarate hydro-lyase (5-dehydro-4-deoxy-D-glucarate-forming), EC 4.2.1.42
   D-Mucic acid => H2O + 5-Dehydro-4-deoxy-D-glucarate  (cytosol)
   Genes: PCA10_RS03195

2. 5-Dehydro-4-deoxy-D-glucarate hydro-lyase (decarboxylating), EC 4.2.1.41
   H+ + 5-Dehydro-4-deoxy-D-glucarate => H2O + CO2 + 2,5-Dioxopentanoate  (cytosol)
   Genes: PCA10_RS03170

3. L-Arabinonate hydro-lyase, EC 4.2.1.25
   L-Arabinonate => H2O + 2-Dehydro-3-deoxy-L-pentonate  (cytosol)
   Genes: PCA10_RS16750

4. D-glucarate hydro-lyase, EC 4.2.1.40
   D-Glucarate => H2O + 2-Dehydro-3-deoxy-D-glucarate  (cytosol)
   Genes: PCA10_RS03190

5. D-Glucarate hydro-lyase, EC 4.2.1.40
   D-Glucarate => H2O + 5-Dehydro-4-deoxy-D-glucarate  (cytosol)
   Genes: PCA10_RS03190